Protein export - Glaesserella parasuis ZJ0906
KEGG pathway hpaz03060
Organism: Glaesserella parasuis ZJ0906 (Prokaryotes > Bacteria > other Gammaproteobacteria > Glaesserella)
Projected from a reference pathway through KEGG orthologs, so not all of it need apply to this organism.
Class: Genetic Information Processing > Folding, sorting and degradation

Genes
secY (K756_09640): preprotein translocase subunit SecY [K03076]
secE (K756_12050): preprotein translocase subunit SecE [K03073]
secG (K756_03785): preprotein translocase subunit SecG [K03075]
secD (K756_02175): preprotein translocase subunit SecD [K03072]
secF (K756_02170): preprotein translocase subunit SecF [K03074]
yajC (K756_02180): preprotein translocase subunit YajC [K03210]
K756_08155: membrane protein insertase [K03217]
K756_05390: preprotein translocase subunit SecA [K03070; EC 7.4.2.8]
K756_10890: preprotein translocase subunit SecB [K03071]
K756_10730: signal recognition particle protein [K03106; EC 3.6.5.4]
tatA (K756_08160): twin arginine translocase protein A [K03116]
K756_08165: sec-independent translocase [K03117]
K756_08170: Sec-independent protein translocase protein tatC [K03118]
K756_06430: signal peptidase I [K03100; EC 3.4.21.89]
lspA (K756_00135): lipoprotein signal peptidase [K03101; EC 3.4.23.36]
